Path2Models BMID000000141845: alpha-Linolenic acid metabolism
Organism: Chloracidobacterium thermophilum (strain B)
10 reactions and 14 genes.
The model assigns no subsystems; reactions are grouped by the KEGG pathway of their KEGG reaction, so a group may be only a fragment of its pathway. Arrows are two-way because the pipeline did not curate directions.

reaction | equation | compartment | EC | gene rule | PMID
R07899 | CoA + OPC4-3-ketoacyl-CoA <=> acetyl-CoA(4-) + jasmonoyl-CoA | intracellular | 2.3.1.16 | Cabther_A1476 or MetaCyc_GHDQ_1476_MONOMER | -
R07902 | H2O + jasmonoyl-CoA <=> H(+) + CoA + (+)-7-iso-jasmonate | intracellular | 3.1.2.20, 3.2.1.- | MetaCyc_GHDQ_2398_MONOMER or MetaCyc_GHDQ_2698_MONOMER | -
R07895 | CoA + OPC6-3-ketoacyl-CoA <=> acetyl-CoA(4-) + OPC4-CoA | intracellular | 2.3.1.16 | Cabther_A1476 or MetaCyc_GHDQ_1476_MONOMER | -
R07891 | CoA + OPC8-3-ketoacyl-CoA <=> acetyl-CoA(4-) + OPC6-CoA | intracellular | 2.3.1.16 | Cabther_A1476 or MetaCyc_GHDQ_1476_MONOMER | -
R07889 | H2O + OPC8-trans-2-enoyl-CoA <=> OPC8-3-hydroxyacyl-CoA | intracellular | 4.2.1.17, 4.2.1.74 | MetaCyc_GHDQ_2375_MONOMER or MetaCyc_GHDQ_2843_MONOMER or MetaCyc_GHDQ_2913_MONOMER or MetaCyc_GHDQ_737_MONOMER or MetaCyc_GHDQ_1341_MONOMER or MetaCyc_GHDQ_1583_MONOMER or MetaCyc_GHDQ_2019_MONOMER | -
R07890 | H(+) + NADH(2-) + OPC8-3-ketoacyl-CoA <=> OPC8-3-hydroxyacyl-CoA + NAD(+) | intracellular | 1.1.1.211, 1.1.1.35 | MetaCyc_GHDQ_2333_MONOMER or MetaCyc_GHDQ_286_MONOMER or MetaCyc_GHDQ_1474_MONOMER | -
R07894 | H(+) + NADH(2-) + OPC6-3-ketoacyl-CoA <=> OPC6-3-hydroxyacyl-CoA + NAD(+) | intracellular | 1.1.1.211, 1.1.1.35 | MetaCyc_GHDQ_2333_MONOMER or MetaCyc_GHDQ_286_MONOMER or MetaCyc_GHDQ_1474_MONOMER | -
R07893 | H2O + OPC6-trans-2-enoyl-CoA <=> OPC6-3-hydroxyacyl-CoA | intracellular | 4.2.1.17, 4.2.1.74 | MetaCyc_GHDQ_2375_MONOMER or MetaCyc_GHDQ_2843_MONOMER or MetaCyc_GHDQ_2913_MONOMER or MetaCyc_GHDQ_737_MONOMER or MetaCyc_GHDQ_1341_MONOMER or MetaCyc_GHDQ_1583_MONOMER or MetaCyc_GHDQ_2019_MONOMER | -
R07898 | H(+) + NADH(2-) + OPC4-3-ketoacyl-CoA <=> OPC4-3-hydroxyacyl-CoA + NAD(+) | intracellular | 1.1.1.211, 1.1.1.35 | MetaCyc_GHDQ_2333_MONOMER or MetaCyc_GHDQ_286_MONOMER or MetaCyc_GHDQ_1474_MONOMER | -
R07897 | H2O + OPC4-trans-2-enoyl-CoA <=> OPC4-3-hydroxyacyl-CoA | intracellular | 4.2.1.17, 4.2.1.74 | MetaCyc_GHDQ_2375_MONOMER or MetaCyc_GHDQ_2843_MONOMER or MetaCyc_GHDQ_2913_MONOMER or MetaCyc_GHDQ_737_MONOMER or MetaCyc_GHDQ_1341_MONOMER or MetaCyc_GHDQ_1583_MONOMER or MetaCyc_GHDQ_2019_MONOMER | -